Nostoc-punctiforme (paromita98/RECONSTRUCTION-OF-GENOME-SCALE-METABOLIC-MODEL): biotin-carboxyl carrier protein assembly
Organism: Nostoc punctiforme
3 reactions and 3 genes.

1. Acetyl-CoA carbon-dioxide ligase (rxn05321_c0), EC 2.1.3.15
   Acetyl-CoA + carboxybiotin -> Malonyl-CoA + BIOT  (cytosol)
   Genes: NC_010628_1_2096115_2095165 and NC_010628_1_3467997_3467152

2. biotin-carboxyl-carrier-protein:carbon-dioxide ligase (ADP-forming) (rxn06672_c0), EC 6.3.4.14
   ATP + H2CO3 + Holo-[carboxylase] -> Phosphate + H+ + ADP + Carboxybiotin-carboxyl-carrier protein  (cytosol)
   Genes: NC_010628_1_7348239_7346905

3. Acetyl-CoA:carbon-dioxide ligase (ADP-forming) (rxn06673_c0), EC 2.1.3.15
   Acetyl-CoA + Carboxybiotin-carboxyl-carrier protein -> Malonyl-CoA + Holo-[carboxylase]  (cytosol)
   Genes: NC_010628_1_2096115_2095165 and NC_010628_1_3467997_3467152

Genes: NC_010628_1_2096115_2095165, NC_010628_1_3467997_3467152, NC_010628_1_7348239_7346905